De Novo Triacylglycerol Biosynthesis TG(22:0/20:3(5Z,8Z,11Z)/20:2(11Z,14Z)) (PW143801)

Organism: Mus musculus
Category: Metabolic
Propagated by homology from PW037135

Reactions among these elements:
1. Dihydroxyacetone phosphate + NADH => Glycerol 3-phosphate + NAD; catalysed by Glycerol-3-phosphate dehydrogenase [NAD(+)], cytoplasmic (Gpd1)
2. Docosanoyl-CoA + Glycerol 3-phosphate => Coenzyme A + LysoPA(22:0/0:0); catalysed by Glycerol-3-phosphate acyltransferase (Gpam)
3. LysoPA(22:0/0:0) + Meadoyl-CoA => Coenzyme A + PA(22:0/20:3(5Z,8Z,11Z)); catalysed by 1-Acyl-sn-glycerol-3-phosphate acyltransferase
4. PA(22:0/20:3(5Z,8Z,11Z)) + Water => DG(22:0/20:3(5Z,8Z,11Z)/0:0) + Phosphate; catalysed by Phosphatidate phosphatase
5. DG(22:0/20:3(5Z,8Z,11Z)/0:0) + Eicosadienoyl-CoA => TG(22:0/20:3(5Z,8Z,11Z)/20:2(11Z,14Z)) + Coenzyme A; catalysed by Diacylglycerol O-acyltransferase

Proteins:
Glycerol-3-phosphate dehydrogenase [NAD(+)], cytoplasmic (Gpd1, P13707); Glycerol-3-phosphate dehydrogenase [NAD(+)], cytoplasmic (Gpd1, Q5DTS5); Glycerol-3-phosphate acyltransferase; 1-acyl-sn-glycerol-3-phosphate acyltransferase

Genes in the diagram:
Gpam, Agpat1, Lpin1, Dgat1

Metabolites:
Coenzyme A; DG(22:0/20:3(5Z,8Z,11Z)/0:0); Dihydroxyacetone phosphate; Docosanoyl-CoA; Eicosadienoyl-CoA; Glycerol 3-phosphate; Hydrogen Ion; LysoPA(22:0/0:0); Meadoyl-CoA; NAD; NADH; PA(22:0/20:3(5Z,8Z,11Z)); Phosphate; TG(22:0/20:3(5Z,8Z,11Z)/20:2(11Z,14Z)); Water

Description:
A triglyceride (TG, triacylglycerol, TAG, or triacylglyceride) is an ester derived from glycerol and three fatty acids. Triglycerides are the main constituents of body fat in humans and other animals, as well as vegetable fat. They are also present in the blood to enable the bidirectional transference of adipose fat and blood glucose from the liver, and are a major component of human skin oils. (Wikipedia) De novo biosynthesis of triglycerides is also known as the phosphatidic acid pathway, and it is mainly associated with the liver and adipose tissue. All membrane-localized enzymes are coloured dark green in the image. First, dihydroxyacetone phosphate (or glycerone phosphate) from glycolysis is used by the cytosolic enzyme glycerol-3-phosphate dehydrogenase [NAD(+)] to synthesize sn-glycerol 3-phosphate. Second, the mitochondrial outer membrane enzyme glycerol-3-phosphate acyltransferase esterifies an acyl-group to the sn-1 position of sn-glycerol 3-phosphate to form 1-acyl-sn-glycerol 3-phosphate (lysophosphatidic acid or LPA). The next three steps are localized to the endoplasmic reticulum membrane. The enzyme 1-acyl-sn-glycerol-3-phosphate acyltransferase converts LPA into phosphatidic acid (1,2-diacyl-sn-glycerol 3-phosphate) by esterifying an acyl-group to the sn-2 position of the glycerol backbone. Next, magnesium-dependent phosphatidate phosphatase catalyzes the conversion of phosphatidic acid into diacylglycerol. Last, the enzyme diacylglycerol O-acyltransferase synthesizes triacylglycerol from diacylglycerol and a fatty acyl-CoA.